# Glyoxylate and dicarboxylate metabolism - Kitasatospora sp. NA04385
KEGG pathway kis00630
Organism: Kitasatospora sp. NA04385 (Prokaryotes > Bacteria > Actinomycetota > Kitasatospora)
The steps and any description are KEGG's general ones. This genome's genes are matched to them by orthology.
Only part of this genome's gene assignments is listed here.
Class: Metabolism > Carbohydrate metabolism

Glyoxylate cycle (module M00012, complete in this genome):
1. Acetyl-CoA + Oxaloacetate <=> Citrate. Citrate + CoA <=> Acetyl-CoA + H2O + Oxaloacetate (R00351, EC 2.3.3.1). Catalysed by citrate synthase: HUT16_25325.
2. Citrate <=> cis-Aconitate. Citrate <=> cis-Aconitate + H2O (R01325, EC 4.2.1.3). Catalysed by aconitate hydratase A / 2-methylisocitrate dehydratase: acnA (HUT16_11365).
3. cis-Aconitate <=> Isocitrate. Isocitrate <=> cis-Aconitate + H2O (R01900, EC 4.2.1.3). Catalysed by aconitate hydratase A / 2-methylisocitrate dehydratase: acnA.
4. Isocitrate => Glyoxylate. Isocitrate <=> Succinate + Glyoxylate (R00479, EC 4.1.3.1). Catalysed by isocitrate/methylisocitrate lyase: aceA (HUT16_01610).
5. Acetyl-CoA + Glyoxylate <=> (S)-Malate. (S)-Malate + CoA <=> Acetyl-CoA + H2O + Glyoxylate (R00472, EC 2.3.3.9). Catalysed by malate synthase: aceB (HUT16_29955).
6. (S)-Malate <=> Oxaloacetate. Reaction R00342.

Further reactions:
- Acetyl-CoA => Acetoacetyl-CoA. 2 Acetyl-CoA <=> CoA + Acetoacetyl-CoA (R00238, EC 2.3.1.9). Catalysed by acetyl-CoA C-acetyltransferase: HUT16_23205.
- (2S)-Ethylmalonyl-CoA <=> (2R)-Ethylmalonyl-CoA (R09979, EC 5.1.99.1). Catalysed by methylmalonyl-CoA/ethylmalonyl-CoA epimerase: mce (HUT16_23200).
- (2R)-Ethylmalonyl-CoA <=> (2S)-Methylsuccinyl-CoA (R09292, EC 5.4.99.63). Catalysed by ethylmalonyl-CoA mutase: HUT16_26330.
- Propanoyl-CoA => (S)-Methylmalonyl-CoA. ATP + Propanoyl-CoA + HCO3- <=> ADP + Orthophosphate + (S)-Methylmalonyl-CoA (R01859, EC 6.4.1.3). Catalysed by acetyl-CoA/propionyl-CoA/long-chain acyl-CoA carboxylase, biotin carboxylase, biotin carboxyl carrier protein: HUT16_12925.
- (S)-Methylmalonyl-CoA => (R)-Methylmalonyl-CoA. (R)-Methylmalonyl-CoA <=> (S)-Methylmalonyl-CoA (R02765, EC 5.1.99.1). Catalysed by methylmalonyl-CoA/ethylmalonyl-CoA epimerase: mce.
- Hydrogen peroxide => Oxygen. 2 Hydrogen peroxide <=> Oxygen + 2 H2O (R00009, EC 1.11.1.6). Catalysed by catalase: HUT16_02105, HUT16_07755.
- Glycine => Ammonia. Glycine + Tetrahydrofolate + NAD+ <=> 5,10-Methylenetetrahydrofolate + Ammonia + CO2 + NADH + H+ (R01221, EC 1.4.1.27). Catalysed by glycine cleavage system P protein (glycine dehydrogenase): gcvP (HUT16_06365); dihydrolipoyl dehydrogenase: lpdA (HUT16_09540), lpdA (HUT16_28900); glycine cleavage system T protein (aminomethyltransferase): gcvT (HUT16_23445); glycine cleavage system H protein: gcvH (HUT16_23440).
- Glyoxylate => 2-Hydroxy-3-oxopropanoate. 2 Glyoxylate <=> 2-Hydroxy-3-oxopropanoate + CO2 (R00013, EC 4.1.1.47). Catalysed by tartronate-semialdehyde synthase: gcl (HUT16_10475).
- L-Glutamate => L-Glutamine. ATP + L-Glutamate + Ammonia <=> ADP + Orthophosphate + L-Glutamine (R00253, EC 6.3.1.2). Catalysed by glutamine synthetase: glnA (HUT16_09625), glnA (HUT16_09930), HUT16_17160, HUT16_26160, HUT16_26365, HUT16_35390.
- N-Formylderivatives => Formate. 10-Formyltetrahydrofolate + H2O <=> Formate + Tetrahydrofolate (R00944, EC 3.5.1.10). Catalysed by formyltetrahydrofolate deformylase: purU (HUT16_20665).

Modules complete in this genome:
- Glyoxylate cycle (M00012)
- Glycine cleavage system (M00621)
